One subsystem of Path2Models BMID000000142472, a genome-scale metabolic model of Chlamydia trachomatis E/SotonE8: 2 reactions and 3 genes.
The model assigns no subsystems; reactions are grouped by the KEGG pathway of their KEGG reaction, so a group may be only a fragment of its pathway. Arrows are two-way because the pipeline did not curate directions.

1. 2-Oxoadipate:lipoamde 2-oxidoreductase(decarboxylating and acceptor-succinylating), EC 1.2.4.2
   2 H(+) + 2-oxoadipate(2-) + Enzyme N6-(lipoyl)lysine ⇌ CO(2) + [Dihydrolipoyllysine-residue succinyltransferase] S-glutaryldihydrolipoyllysine  (intracellular)
   Genes: SOTONE8_00057
   KEGG R01940

2. Glutaryl-CoA:dihydrolipoamide S-succinyltransferase, EC 2.3.1.61
   dihydrolipoylprotein + glutaryl-CoA(5-) ⇌ CoA + [Dihydrolipoyllysine-residue succinyltransferase] S-glutaryldihydrolipoyllysine  (intracellular)
   Genes: SOTONE8_00058 or SOTONE8_00426
   KEGG R02571

Genes: SOTONE8_00057, SOTONE8_00058, SOTONE8_00426

Subsystem: Lysine degradation